# Peroxisome - Pseudomonas aeruginosa M18
KEGG pathway paf04146
Organism: Pseudomonas aeruginosa M18 (Prokaryotes > Bacteria > other Gammaproteobacteria > Pseudomonas)
Genes are placed on KEGG's reference pathway by orthology. The organism may not use every step.
Class: Cellular Processes > Transport and catabolism

Peroxisomes are essential organelles that play a key role in redox signalling and lipid homeostasis. They contribute to many crucial metabolic processes such as fatty acid oxidation, biosynthesis of ether lipids and free radical detoxification. The biogenesis of peroxisomes starts with the early peroxins PEX3, PEX16 and PEX19 and proceeds via several steps. The import of membrane proteins into peroxisomes needs PEX19 for recognition, targeting and insertion via docking at PEX3. Matrix proteins in the cytosol are recognized by peroxisomal targeting signals (PTS) and transported to the docking complex at the peroxisomal membrane. Peroxisomes' deficiencies lead to severe and often fatal inherited peroxisomal disorders (PD). PDs are usually classified in two groups. The first group is disorders of peroxisome biogenesis which include Zellweger syndrome, and the second group is single peroxisomal enzyme deficiencies.

Genes:
- PAM18_3845: hypothetical protein [K01796; EC 5.1.99.4]
- fadD2 (PAM18_1668): acyl-CoA synthetase [K01897; EC 6.2.1.3]
- fadD1 (PAM18_1669): acyl-CoA synthetase [K01897; EC 6.2.1.3]
- PAM18_3430: putative AMP-binding enzyme [K01897; EC 6.2.1.3]
- nudC (PAM18_3221): NADH pyrophosphatase [K03426; EC 3.6.1.22]
- PAM18_1934: putative oxidase [K00803; EC 2.5.1.26]
- idh (PAM18_2351): isocitrate dehydrogenase [K00031; EC 1.1.1.42]
- icd (PAM18_2352): isocitrate dehydrogenase [K00031; EC 1.1.1.42]
- liuE (PAM18_3034): hydroxymethylglutaryl-CoA lyase [K01640; EC 4.1.3.4]
- katA (PAM18_0694): catalase [K03781; EC 1.11.1.6]
- katE (PAM18_2892): hydroperoxidase II [K03781; EC 1.11.1.6]
- katB (PAM18_4707): catalase [K03781; EC 1.11.1.6]
- sodB (PAM18_4457): superoxide dismutase [K04564; EC 1.15.1.1]
- sodM (PAM18_4559): superoxide dismutase [K04564; EC 1.15.1.1]
